One subsystem of . (ModelSEED/MicrobiomeNotebooks), a genome-scale metabolic model of Bacteroides thetaiotaomicron: 3 reactions and 3 genes.
The model file names no subsystems; reactions are grouped by the subsystem or pathway that their identifiers have in BiGG, VMH, KEGG or MetaCyc, so a group may be only a fragment of its pathway.

1. (2-Aminoethyl)phosphonate:pyruvate aminotransferase, EC 2.6.1.37
   Pyruvate + Ciliatine ⇌ L-Alanine + Phosphonoacetaldehyde  (cytosol)
   Genes: DOAHDM_22825

2. Phosphoenolpyruvate 2,3-phosphonomutase, EC 5.4.2.9
   Phosphoenolpyruvate ⇌ 3-Phosphonopyruvate  (cytosol)
   Genes: DOAHDM_22835

3. 3-phosphonopyruvate carboxy-lyase, EC 4.1.1.82
   2 H+ + 3-Phosphonopyruvate → CO2 + Phosphonoacetaldehyde  (cytosol)
   Genes: DOAHDM_22830

Genes: DOAHDM_22830, DOAHDM_22825, DOAHDM_22835

Subsystem: Phosphonate and phosphinate metabolism